One subsystem of EMBL GEMs Muricauda lutaonensis CC HSB 11, a genome-scale metabolic model of Muricauda lutaonensis CC HSB 11: 4 reactions and 2 genes.
The model file names no subsystems; reactions are grouped by the subsystem or pathway that their identifiers have in BiGG, VMH, KEGG or MetaCyc, so a group may be only a fragment of its pathway.

1. 4 hydroxyphenylacetate 3 monooxygenase FADH2, EC 1.14.14.9
   FADH2 + O2 + 4-Hydroxyphenylacetate -> FAD + H2O + 3-4-Dihydroxyphenylacetate  (cytosol)

2. 3 4 dihydroxyphenylacetate 2 3 dioxygenase, EC 1.13.11.15
   O2 + 3-4-Dihydroxyphenylacetate -> H+ + 2-Hydroxy-5-carboxymethylmuconate-Semialdehyde  (cytosol)

3. 5 carboxymethyl 2 hydroxymuconate delta isomerase, EC 5.3.3.10
   5-Carboxymethyl-2-hydroxymuconate -> 5-Carboxy-2-oxohept-3-enedioate  (cytosol)
   Genes: WP_045801848.1

4. 5 carboxy 2 oxohept 3 enedioate decarboxylation
   H+ + 5-Carboxy-2-oxohept-3-enedioate -> CO2 + 2-Hydroxyhepta-2-4-dienedioate  (cytosol)
   Genes: WP_045802494.1

Genes: WP_045801848.1, WP_045802494.1

Subsystem: 4 hydroxyphenylacetate catabolism